Murein Recycling in an organism or community that the file does not name
Subsystem of YT_bin_21_pep (JianfengLiu1/Biohydrogen_GEMs_iMeta), a genome-scale metabolic model of an organism or community that the file does not name. It holds 12 reactions and 3 genes.
The model file names no subsystems; reactions are grouped by the subsystem or pathway that their identifiers have in BiGG, VMH, KEGG or MetaCyc, so a group may be only a fragment of its pathway.

1. D alanine D alanine dipeptidase, EC 3.4.13.22
   D-Alanyl-D-alanine + H2O → 2 D-Alanine  (periplasm)

2. Murein D,D-endopeptidase (murein5px4p) (periplasm)
   H2O + Two disacharide linked murein units, pentapeptide crosslinked tetrapeptide (A2pm->D-ala) (middle of chain) → Two linked disacharide pentapeptide and tetrapeptide murein units (uncrosslinked, middle of chain)  (periplasm)
   Genes: YT_bin_21_GM001087

3. Murein D,D-endopeptidase (murein4px4px4p) (periplasm)
   H2O + Three disacharide linked murein units (tetrapeptide crosslinked tetrapeptide (A2pm->D-ala) & tetrapeptide corsslinked tetrapeptide (A2pm->D-ala)) (middle of chain) → Three disacharide linked murein units (tetrapeptide crosslinked tetrapeptide (A2pm->D-ala), one uncrosslinked tetrapaptide) (middle of chain)  (periplasm)
   Genes: YT_bin_21_GM001087

4. Murein lytic transglycosylase (murein4px4p4p) (periplasm)
   Three disacharide linked murein units (tetrapeptide crosslinked tetrapeptide (A2pm->D-ala), one uncrosslinked tetrapaptide) (middle of chain) → N-Acetyl-D-glucosamine(anhydrous)N-Acetylmuramyl-tetrapeptide + Two disacharide linked murein units, tetrapeptide corsslinked tetrapeptide (A2pm->D-ala) (middle of chain)  (periplasm)

5. N-Acetyl-D-glucosamine(anhydrous)N-Acetylmuramyl-tetrapeptide amidase (periplasm)
   N-Acetyl-D-glucosamine(anhydrous)N-Acetylmuramyl-tetrapeptide + H2O → L-alanine-D-glutamate-meso-2,6-diaminoheptanedioate-D-alanine + N-Acetyl-D-glucosamine(anhydrous)N-Acetylmuramic acid  (periplasm)
   Genes: YT_bin_21_GM000827

6. Murein D,D-endopeptidase (murein4px4p) (periplasm)
   H2O + Two disacharide linked murein units, tetrapeptide corsslinked tetrapeptide (A2pm->D-ala) (middle of chain) → Two linked disacharide tetrapeptide murein units (uncrosslinked, middle of chain)  (periplasm)
   Genes: YT_bin_21_GM001087

7. Murein lytic transglycosylase (murein4p4p) (periplasm)
   Two linked disacharide tetrapeptide murein units (uncrosslinked, middle of chain) → 2 N-Acetyl-D-glucosamine(anhydrous)N-Acetylmuramyl-tetrapeptide  (periplasm)

8. Murein L,D-endopeptidase (murein5px3p) (periplasm)
   H2O + Two disacharide linked murein units, pentapeptide corsslinked tripeptide (A2pm->A2pm) (middle of chain) → Two linked disacharide pentapeptide and tripeptide murein units (uncrosslinked, middle of chain)  (periplasm)
   Genes: YT_bin_21_GM000109

9. Murein lytic transglycosylase (murein4p3p) (periplasm)
   Two linked disacharide tetrapeptide and tripeptide murein units (uncrosslinked, middle of chain) → N-Acetyl-D-glucosamine(anhydrous)N-Acetylmuramyl-tripeptide + N-Acetyl-D-glucosamine(anhydrous)N-Acetylmuramyl-tetrapeptide  (periplasm)

10. N-Acetyl-D-glucosamine(anhydrous)N-Acetylmuramyl-tripeptide amidase (periplasm)
   N-Acetyl-D-glucosamine(anhydrous)N-Acetylmuramyl-tripeptide + H2O → L-alanine-D-glutamate-meso-2,6-diaminoheptanedioate + N-Acetyl-D-glucosamine(anhydrous)N-Acetylmuramic acid  (periplasm)
   Genes: YT_bin_21_GM000827

11. Tripeptide (LalaDgluMdap) transport via ABC system (periplasm)
   L-alanine-D-glutamate-meso-2,6-diaminoheptanedioate [periplasm] + ATP [cytosol] + H2O [cytosol] → L-alanine-D-glutamate-meso-2,6-diaminoheptanedioate [cytosol] + ADP [cytosol] + H+ [cytosol] + Phosphate [cytosol]

12. UDP-N-acetylmuramate:L-alanyl-gamma-D-glutamyl-meso-diaminopimelate ligase
   L-alanine-D-glutamate-meso-2,6-diaminoheptanedioate + ATP + UDP-N-acetylmuramate → ADP + H+ + Phosphate + UDP-N-acetylmuramoyl-L-alanyl-D-gamma-glutamyl-meso-2,6-diaminopimelate  (cytosol)

Genes: YT_bin_21_GM000827, YT_bin_21_GM001087, YT_bin_21_GM000109